One subsystem of KBase model GCF_001941825.1, a genome-scale metabolic model of Massilia putida: 11 reactions and 10 genes.
The model file names no subsystems; reactions are grouped by the subsystem or pathway that their identifiers have in BiGG, VMH, KEGG or MetaCyc, so a group may be only a fragment of its pathway.

reaction | equation | compartment | EC | gene rule | PMID
CoA:apo-[acyl-carrier-protein] pantetheinephosphotransferase | CoA + apo-ACP <-> Adenosine 3-5-bisphosphate + ACP | cytosol | 2.7.8.-, 2.7.8.7 | BVG12_RS10090 | -
ATP:pantothenate 4'-phosphotransferase | ATP + PAN <-> ADP + H+ + 4-phosphopantothenate | cytosol | 2.7.1.33 | BVG12_RS23865 | -
(R)-4'-Phosphopantothenate:L-cysteine ligase | CTP + L-Cysteine + 4-phosphopantothenate -> PPi + CMP + 2 H+ + (R)-4'-Phosphopantothenoyl-L-cysteine | cytosol | 6.3.2.5 | BVG12_RS14305 | -
N-[(R)-4'-Phosphopantothenoyl]-L-cysteine carboxy-lyase | H+ + (R)-4'-Phosphopantothenoyl-L-cysteine -> CO2 + Phosphopantetheine | cytosol | 4.1.1.36 | BVG12_RS14305 | -
ATP:pantetheine-4'-phosphate adenylyltransferase | ATP + Phosphopantetheine <-> PPi + Dephospho-CoA | cytosol | 2.7.7.3 | BVG12_RS20050 | -
ATP:dephospho-CoA 3'-phosphotransferase | ATP + Dephospho-CoA -> ADP + CoA + H+ | cytosol | 2.7.1.24 | BVG12_RS25075 | -
(R)-4'-Phosphopantothenate:L-cysteine ligase | ATP + L-Cysteine + 4-phosphopantothenate -> PPi + AMP + 2 H+ + (R)-4'-Phosphopantothenoyl-L-cysteine | cytosol | 6.3.2.5, 6.3.2.51 | BVG12_RS14305 | -
(R)-Pantoate:NADP+ 2-oxidoreductase | NADP + Pantoate <-> NADPH + H+ + 2-Dehydropantoate | cytosol | 1.1.1.169 | BVG12_RS11330 or BVG12_RS00430 | -
5,10-Methylenetetrahydrofolate:3-methyl-2-oxobutanoate hydroxymethyltransferase | H2O + 3-Methyl-2-oxobutanoate + 5-10-Methylenetetrahydrofolate <-> Tetrahydrofolate + 2-Dehydropantoate | cytosol | 2.1.2.11 | BVG12_RS17255 | -
2,3-Dihydroxy-3-methylbutanoate:NADP+ oxidoreductase (isomerizing) | NADPH + H+ + ALCTT <-> NADP + 2,3-Dihydroxy-isovalerate | cytosol | 1.1.1.86 | BVG12_RS11330 | -
2,3-Dihydroxy-3-methylbutanoate hydro-lyase | 2,3-Dihydroxy-isovalerate -> H2O + 3-Methyl-2-oxobutanoate | cytosol | 4.2.1.9 | BVG12_RS31430 and BVG12_RS14855 | -

Genes: BVG12_RS14305, BVG12_RS31430, BVG12_RS14855, BVG12_RS25075, BVG12_RS20050, BVG12_RS10090, BVG12_RS23865, BVG12_RS11330, BVG12_RS00430, BVG12_RS17255

Subsystem: Pantothenate and CoA biosynthesis